AGORA2 Escherichia coli KTE35: Phenylpropanoid biosynthesis
Organism: Escherichia coli KTE35
4 reactions and 2 genes.

1. Coniferyl aldehyde:NADP oxidoreductase (CALDHOR)
   Coniferaldehyde + Water + Nicotinamide adenine dinucleotide phosphate <-> Ferulate + 2 proton + Nicotinamide adenine dinucleotide phosphate - reduced  (cytosol)
   Genes: WC3_RS11040 or WP_001299679.1

2. Coniferyl aldehyde:NAD oxidoreductase (CALDOR)
   Coniferaldehyde + Water + Nicotinamide adenine dinucleotide <-> Ferulate + 2 proton + Nicotinamide adenine dinucleotide - reduced  (cytosol)
   Genes: WP_001299679.1 or WC3_RS11040

3. sinapoyl aldehyde:NADP oxidoreductase (SALDOR)
   Water + Nicotinamide adenine dinucleotide phosphate + Sinapaldehyde <-> 2 proton + Nicotinamide adenine dinucleotide phosphate - reduced + Sinapate  (cytosol)
   Genes: WC3_RS11040 or WP_001299679.1

4. sinapoyl aldehyde:NAD oxidoreductase (SPLALDOR)
   Water + Nicotinamide adenine dinucleotide + Sinapaldehyde <-> 2 proton + Nicotinamide adenine dinucleotide - reduced + Sinapate  (cytosol)
   Genes: WC3_RS11040 or WP_001299679.1